Fatty acid oxidation in Bacteroides xylanisolvens SD CC 1b
Subsystem of AGORA 1.03 Bacteroides xylanisolvens SD CC 1b, a genome-scale metabolic model of Bacteroides xylanisolvens SD CC 1b. It holds 3 reactions and 8 genes.

- Acetyl-CoA + ATP + Bicarbonate -> ADP + H+ + Malonyl-CoA + phosphate in the cytosol. Acetyl Coenzyme A Carboxylase (EC 6.4.1.2), encoded by 702447.3.peg.3786 or 702447.3.peg.4052 or 702447.3.peg.500.
- acyl carrier protein + Malonyl-CoA <-> CoA + Malonyl-[acyl-carrier protein] in the cytosol. Malonyl Coenzyme A-Acp Transacylase (EC 2.3.1.-, 2.3.1.0, 2.3.1.39), encoded by 702447.3.peg.2704.
- acyl carrier protein + Acetyl-CoA <-> Acetyl-ACP + CoA in the cytosol. Acetyl Coenzyme A Acp Transacylase (EC 2.3.1.-, 2.3.1.179, 2.3.1.180), encoded by 702447.3.peg.2154 and 702447.3.peg.2760 and 702447.3.peg.3471 and 702447.3.peg.941.

Genes: 702447.3.peg.3786, 702447.3.peg.4052, 702447.3.peg.500, 702447.3.peg.2154, 702447.3.peg.2760, 702447.3.peg.3471, 702447.3.peg.941, 702447.3.peg.2704